One subsystem of AGORA2 Escherichia coli P0298942 12, a genome-scale metabolic model of Escherichia coli P0298942 12, version 2.01: 1149 reactions (part 3 of 6).

reaction | equation | compartment | EC | gene rule | PMID
cytosine diffusion extracellular to periplasm | cytosine [extracellular space] <-> cytosine [periplasm] | several | - | - | -
cytosine transport in via proton symport, periplasmatic | cytosine [periplasm] + H+ [periplasm] -> cytosine [cytosol] + H+ [cytosol] | several | - | - | -
crotonobetaine diffusion extracellular to periplasm | crotonobetaine [extracellular space] <-> crotonobetaine [periplasm] | several | - | - | -
Crotonobetaine transport, periplasmatic | crotonobetaine [cytosol] -> crotonobetaine [periplasm] | several | - | - | -
Cu2+ diffusion extracellular to periplasm | Cu2+ [extracellular space] <-> Cu2+ [periplasm] | several | - | - | -
Copper transport via ABC system, periplasmatic | ATP [cytosol] + Cu2+ [periplasm] + H2O [cytosol] -> ADP [cytosol] + Cu2+ [cytosol] + H+ [cytosol] + phosphate [cytosol] | several | - | - | -
Copper export via ATPase, periplasmatic | ATP [cytosol] + Cu2+ [cytosol] + H2O [cytosol] -> ADP [cytosol] + Cu2+ [periplasm] + H+ [cytosol] + phosphate [cytosol] | several | - | - | -
cerivastatin-M1-glucuronide diffusion extracellular to periplasm | cerivastatin-M1-glucuronide [extracellular space] <-> cerivastatin-M1-glucuronide [periplasm] | several | - | - | -
Glucuronate transport in via proton symport cerivastatin-M1-glucuronide, periplasmatic | cerivastatin-M1-glucuronide [periplasm] + H+ [periplasm] -> cerivastatin-M1-glucuronide [cytosol] + H+ [cytosol] | several | - | - | -
cerivastatin-M23-glucuronide diffusion extracellular to periplasm | cerivastatin-M23-glucuronide [extracellular space] <-> cerivastatin-M23-glucuronide [periplasm] | several | - | - | -
Glucuronate transport in via proton symport cerivastatin-M23-glucuronide, periplasmatic | cerivastatin-M23-glucuronide [periplasm] + H+ [periplasm] -> cerivastatin-M23-glucuronide [cytosol] + H+ [cytosol] | several | - | - | -
Cyanate diffusion extracellular to periplasm | Cyanate [extracellular space] <-> Cyanate [periplasm] | several | - | - | -
Cyanate transport via proton symport, periplasmatic | Cyanate [periplasm] + H+ [periplasm] -> Cyanate [cytosol] + H+ [cytosol] | several | - | - | -
Cytidine diffusion extracellular to periplasm | Cytidine [extracellular space] <-> Cytidine [periplasm] | several | - | - | -
cytidine transport in via proton symport, periplasmatic | Cytidine [periplasm] + H+ [periplasm] -> Cytidine [cytosol] + H+ [cytosol] | several | - | - | -
Cytidine Transport in via Sodium Symport, periplasmatic | Cytidine [periplasm] + Sodium [periplasm] -> Cytidine [cytosol] + Sodium [cytosol] | several | - | - | -
Clonazepam diffusion extracellular to periplasm | Clonazepam [extracellular space] <-> Clonazepam [periplasm] | several | - | - | -
Deaminated Amiodarone Glucuronide (M14) diffusion extracellular to periplasm | Deaminated Amiodarone Glucuronide (M14) [extracellular space] <-> Deaminated Amiodarone Glucuronide (M14) [periplasm] | several | - | - | -
Glucuronate transport in via proton symport Deaminated Amiodarone Glucuronide (M14), periplasmatic | Deaminated Amiodarone Glucuronide (M14) [periplasm] + H+ [periplasm] -> Deaminated Amiodarone Glucuronide (M14) [cytosol] + H+ [cytosol] | several | - | - | -
beta-glucuronidase reaction product export Deaminated Amiodarone (M5), periplasmatic | Deaminated Amiodarone (M5) [cytosol] -> Deaminated Amiodarone (M5) [periplasm] | several | - | - | -
Deaminated Amiodarone (M5) diffusion extracellular to periplasm | Deaminated Amiodarone (M5) [extracellular space] <-> Deaminated Amiodarone (M5) [periplasm] | several | - | - | -
2-deoxyadenosine diffusion extracellular to periplasm | 2-deoxyadenosine [extracellular space] <-> 2-deoxyadenosine [periplasm] | several | - | - | -
deoxyadenosine transport in via proton symport reversible, periplasmatic | 2-deoxyadenosine [periplasm] + H+ [periplasm] <-> 2-deoxyadenosine [cytosol] + H+ [cytosol] | several | - | - | -
Diclofenac Acyl Glucuronide diffusion extracellular to periplasm | Diclofenac Acyl Glucuronide [extracellular space] <-> Diclofenac Acyl Glucuronide [periplasm] | several | - | - | -
Glucuronate transport in via proton symport Diclofenac Acyl Glucuronide, periplasmatic | Diclofenac Acyl Glucuronide [periplasm] + H+ [periplasm] -> Diclofenac Acyl Glucuronide [cytosol] + H+ [cytosol] | several | - | - | -
beta-glucuronidase reaction product export Diclofenac, periplasmatic | Diclofenac [cytosol] -> Diclofenac [periplasm] | several | - | - | -
Diclofenac diffusion extracellular to periplasm | Diclofenac [extracellular space] <-> Diclofenac [periplasm] | several | - | - | -
Deoxycytidine diffusion extracellular to periplasm | Deoxycytidine [extracellular space] <-> Deoxycytidine [periplasm] | several | - | - | -
deoxycytidine transport in via proton symport reversible, periplasmatic | Deoxycytidine [periplasm] + H+ [periplasm] <-> Deoxycytidine [cytosol] + H+ [cytosol] | several | - | - | -
Di-N-Desethylamiodarone Glucuronide Conjugate (DDEA_Glc)  diffusion extracellular to periplasm | Di-N-Desethylamiodarone Glucuronide Conjugate (DDEA_Glc) [extracellular space] <-> Di-N-Desethylamiodarone Glucuronide Conjugate (DDEA_Glc) [periplasm] | several | - | - | -
Glucuronate transport in via proton symport Di-N-Desethylamiodarone Glucuronide Conjugate (DDEA_Glc), periplasmatic | Di-N-Desethylamiodarone Glucuronide Conjugate (DDEA_Glc) [periplasm] + H+ [periplasm] -> Di-N-Desethylamiodarone Glucuronide Conjugate (DDEA_Glc) [cytosol] + H+ [cytosol] | several | - | - | -
beta-glucuronidase reaction product export Di-N-Desethylamiodarone (DDEA), periplasmatic | Di-N-Desethylamiodarone (DDEA) [cytosol] -> Di-N-Desethylamiodarone (DDEA) [periplasm] | several | - | - | -
Di-N-Desethylamiodarone (DDEA)  diffusion extracellular to periplasm | Di-N-Desethylamiodarone (DDEA) [extracellular space] <-> Di-N-Desethylamiodarone (DDEA) [periplasm] | several | - | - | -
Desmethylastemozole Glucuronide diffusion extracellular to periplasm | Desmethylastemozole Glucuronide [extracellular space] <-> Desmethylastemozole Glucuronide [periplasm] | several | - | - | -
Glucuronate transport in via proton symport Desmethylastemozole Glucuronide, periplasmatic | Desmethylastemozole Glucuronide [periplasm] + H+ [periplasm] -> Desmethylastemozole Glucuronide [cytosol] + H+ [cytosol] | several | - | - | -
beta-glucuronidase reaction product export Desmethylastemizole, periplasmatic | Desmethylastemizole [cytosol] -> Desmethylastemizole [periplasm] | several | - | - | -
Desmethylastemizole diffusion extracellular to periplasm | Desmethylastemizole [extracellular space] <-> Desmethylastemizole [periplasm] | several | - | - | -
Gemcitabine diffusion extracellular to periplasm | Gemcitabine [extracellular space] <-> Gemcitabine [periplasm] | several | - | - | -
Cytidine Deaminase (Gemcitabine), periplasmatic | Gemcitabine + H2O + H+ -> 2,2-Difluorodeoxyuridine + Ammonium | periplasm | - | - | -
2,2-Difluorodeoxyuridine diffusion extracellular to periplasm | 2,2-Difluorodeoxyuridine [extracellular space] <-> 2,2-Difluorodeoxyuridine [periplasm] | several | - | - | -
Deoxyguanosine diffusion extracellular to periplasm | Deoxyguanosine [extracellular space] <-> Deoxyguanosine [periplasm] | several | - | - | -
deoxyguanosine transport in via proton symport, periplasmatic | Deoxyguanosine [periplasm] + H+ [periplasm] -> Deoxyguanosine [cytosol] + H+ [cytosol] | several | - | - | -
5,6-Dihydro-5-fluorouracil diffusion extracellular to periplasm | 5,6-Dihydro-5-fluorouracil [extracellular space] <-> 5,6-Dihydro-5-fluorouracil [periplasm] | several | - | - | -
5,6-Dihydro 5-Fluoro Uracil Transport via Faciliated Diffusion, periplasmatic | 5,6-Dihydro-5-fluorouracil [periplasm] <-> 5,6-Dihydro-5-fluorouracil [cytosol] | several | - | - | -
2,3-dihydroxicinnamic acid diffusion extracellular to periplasm | 2,3-dihydroxicinnamic acid [extracellular space] <-> 2,3-dihydroxicinnamic acid [periplasm] | several | - | - | -
2,3-dihydroxicinnamic acid transport in via proton symport reversible, periplasmatic | 2,3-dihydroxicinnamic acid [periplasm] + H+ [periplasm] <-> 2,3-dihydroxicinnamic acid [cytosol] + H+ [cytosol] | several | - | - | -
3-(2,3-Dihydroxyphenyl)propanoate diffusion extracellular to periplasm | 3-(2,3-Dihydroxyphenyl)propanoate [extracellular space] <-> 3-(2,3-Dihydroxyphenyl)propanoate [periplasm] | several | - | - | -
3-(2,3-Dihydroxyphenyl)propanoate transport in via proton symport reversible, periplasmatic | 3-(2,3-Dihydroxyphenyl)propanoate [periplasm] + H+ [periplasm] <-> 3-(2,3-Dihydroxyphenyl)propanoate [cytosol] + H+ [cytosol] | several | - | - | -
Digoxin 16-Glucuronide diffusion extracellular to periplasm | Digoxin 16-Glucuronide [extracellular space] <-> Digoxin 16-Glucuronide [periplasm] | several | - | - | -
Glucuronate transport in via proton symport Digoxin 16-Glucuronide, periplasmatic | Digoxin 16-Glucuronide [periplasm] + H+ [periplasm] -> Digoxin 16-Glucuronide [cytosol] + H+ [cytosol] | several | - | - | -
beta-glucuronidase reaction product export Digoxin, periplasmatic | Digoxin [cytosol] -> Digoxin [periplasm] | several | - | - | -
Digoxin diffusion extracellular to periplasm | Digoxin [extracellular space] <-> Digoxin [periplasm] | several | - | - | -
Deoxyinosine diffusion extracellular to periplasm | Deoxyinosine [extracellular space] <-> Deoxyinosine [periplasm] | several | - | - | -
deoxyinosine transport in via proton symport, periplasmatic | Deoxyinosine [periplasm] + H+ [periplasm] -> Deoxyinosine [cytosol] + H+ [cytosol] | several | - | - | -
Deleobuvir Glucuronide diffusion extracellular to periplasm | Deleobuvir Glucuronide [extracellular space] <-> Deleobuvir Glucuronide [periplasm] | several | - | - | -
Glucuronate transport in via proton symport Deleobuvir Glucuronide, periplasmatic | Deleobuvir Glucuronide [periplasm] + H+ [periplasm] -> Deleobuvir Glucuronide [cytosol] + H+ [cytosol] | several | - | - | -
beta-glucuronidase reaction product export Deleobuvir, periplasmatic | Deleobuvir [cytosol] -> Deleobuvir [periplasm] | several | - | - | -
Deleobuvir diffusion extracellular to periplasm | Deleobuvir [extracellular space] <-> Deleobuvir [periplasm] | several | - | - | -
Dimethylamine diffusion extracellular to periplasm | Dimethylamine [extracellular space] <-> Dimethylamine [periplasm] | several | - | - | -
Dimethylamine transport via proton symport, reversible, periplasmatic | Dimethylamine [periplasm] + H+ [periplasm] <-> Dimethylamine [cytosol] + H+ [cytosol] | several | - | - | -
Dimethyl sulfoxide diffusion extracellular to periplasm | Dimethyl sulfoxide [extracellular space] <-> Dimethyl sulfoxide [periplasm] | several | - | - | -
Dimethyl sulfide diffusion extracellular to periplasm | Dimethyl sulfide [extracellular space] <-> Dimethyl sulfide [periplasm] | several | - | - | -
beta-glucuronidase reaction product export 5-O-Desmethyl Donepezil, periplasmatic | 5-O-Desmethyl Donepezil [cytosol] -> 5-O-Desmethyl Donepezil [periplasm] | several | - | - | -
5-O-Desmethyl Donepezil diffusion extracellular to periplasm | 5-O-Desmethyl Donepezil [extracellular space] <-> 5-O-Desmethyl Donepezil [periplasm] | several | - | - | -
beta-glucuronidase reaction product export 6-O-Desmethyldonepezil, periplasmatic | 6-O-Desmethyldonepezil [cytosol] -> 6-O-Desmethyldonepezil [periplasm] | several | - | - | -
6-O-Desmethyldonepezil diffusion extracellular to periplasm | 6-O-Desmethyldonepezil [extracellular space] <-> 6-O-Desmethyldonepezil [periplasm] | several | - | - | -
Donepezil Metabolite M11 diffusion extracellular to periplasm | Donepezil Metabolite M11 [extracellular space] <-> Donepezil Metabolite M11 [periplasm] | several | - | - | -
Glucuronate transport in via proton symport Donepezil Metabolite M11, periplasmatic | Donepezil Metabolite M11 [periplasm] + H+ [periplasm] -> Donepezil Metabolite M11 [cytosol] + H+ [cytosol] | several | - | - | -
Donepezil Metabolite M12 diffusion extracellular to periplasm | Donepezil Metabolite M12 [extracellular space] <-> Donepezil Metabolite M12 [periplasm] | several | - | - | -
Glucuronate transport in via proton symport Donepezil Metabolite M12, periplasmatic | Donepezil Metabolite M12 [periplasm] + H+ [periplasm] -> Donepezil Metabolite M12 [cytosol] + H+ [cytosol] | several | - | - | -
Donepezil Metabolite M13 diffusion extracellular to periplasm | Donepezil Metabolite M13 [extracellular space] <-> Donepezil Metabolite M13 [periplasm] | several | - | - | -
Glucuronate transport in via proton symport Donepezil Metabolite M13, periplasmatic | Donepezil Metabolite M13 [periplasm] + H+ [periplasm] -> Donepezil Metabolite M13 [cytosol] + H+ [cytosol] | several | - | - | -
Donepezil Metabolite M14 diffusion extracellular to periplasm | Donepezil Metabolite M14 [extracellular space] <-> Donepezil Metabolite M14 [periplasm] | several | - | - | -
Glucuronate transport in via proton symport Donepezil Metabolite M14, periplasmatic | Donepezil Metabolite M14 [periplasm] + H+ [periplasm] -> Donepezil Metabolite M14 [cytosol] + H+ [cytosol] | several | - | - | -
beta-glucuronidase reaction product export Donepezil Metabolite M9, periplasmatic | Donepezil Metabolite M9 [cytosol] -> Donepezil Metabolite M9 [periplasm] | several | - | - | -
Donepezil Metabolite M9 diffusion extracellular to periplasm | Donepezil Metabolite M9 [extracellular space] <-> Donepezil Metabolite M9 [periplasm] | several | - | - | -
Etravarine Dihydroxylated Glucuronide diffusion extracellular to periplasm | Etravarine Dihydroxylated Glucuronide [extracellular space] <-> Etravarine Dihydroxylated Glucuronide [periplasm] | several | - | - | -
Glucuronate transport in via proton symport Etravarine Dihydroxylated Glucuronide, periplasmatic | Etravarine Dihydroxylated Glucuronide [periplasm] + H+ [periplasm] -> Etravarine Dihydroxylated Glucuronide [cytosol] + H+ [cytosol] | several | - | - | -
beta-glucuronidase reaction product export Etravarine Dihydroxylated (M4  M5  M6), periplasmatic | Etravarine Dihydroxylated (M4, M5, M6) [cytosol] -> Etravarine Dihydroxylated (M4, M5, M6) [periplasm] | several | - | - | -
Etravarine Dihydroxylated (M4, M5, M6) diffusion extracellular to periplasm | Etravarine Dihydroxylated (M4, M5, M6) [extracellular space] <-> Etravarine Dihydroxylated (M4, M5, M6) [periplasm] | several | - | - | -
Dihydroxyvoriconazole Glucuronide diffusion extracellular to periplasm | Dihydroxyvoriconazole Glucuronide [extracellular space] <-> Dihydroxyvoriconazole Glucuronide [periplasm] | several | - | - | -
Glucuronate transport in via proton symport Dihydroxyvoriconazole Glucuronide, periplasmatic | Dihydroxyvoriconazole Glucuronide [periplasm] + H+ [periplasm] -> Dihydroxyvoriconazole Glucuronide [cytosol] + H+ [cytosol] | several | - | - | -
beta-glucuronidase reaction product export Dihydroxyvoriconazole, periplasmatic | Dihydroxyvoriconazole [cytosol] -> Dihydroxyvoriconazole [periplasm] | several | - | - | -
Dihydroxyvoriconazole diffusion extracellular to periplasm | Dihydroxyvoriconazole [extracellular space] <-> Dihydroxyvoriconazole [periplasm] | several | - | - | -
2-deoxy-D-ribose diffusion extracellular to periplasm | 2-deoxy-D-ribose [extracellular space] <-> 2-deoxy-D-ribose [periplasm] | several | - | - | -
Deoxyribose transport via ABC system, periplasmatic | ATP [cytosol] + 2-deoxy-D-ribose [periplasm] + H2O [cytosol] -> ADP [cytosol] + 2-deoxy-D-ribose [cytosol] + H+ [cytosol] + phosphate [cytosol] | several | - | - | -
Deoxyuridine diffusion extracellular to periplasm | Deoxyuridine [extracellular space] <-> Deoxyuridine [periplasm] | several | - | - | -
deoxyuridine transport in via proton symport, periplasmatic | Deoxyuridine [periplasm] + H+ [periplasm] -> Deoxyuridine [cytosol] + H+ [cytosol] | several | - | - | -
Dextrorphan O-Glucuronide diffusion extracellular to periplasm | Dextrorphan O-Glucuronide [extracellular space] <-> Dextrorphan O-Glucuronide [periplasm] | several | - | - | -
Glucuronate transport in via proton symport Dextrorphan O-Glucuronide, periplasmatic | Dextrorphan O-Glucuronide [periplasm] + H+ [periplasm] -> Dextrorphan O-Glucuronide [cytosol] + H+ [cytosol] | several | - | - | -
beta-glucuronidase reaction product export Dextrorphan, periplasmatic | Dextrorphan [cytosol] -> Dextrorphan [periplasm] | several | - | - | -
Dextrorphan diffusion extracellular to periplasm | Dextrorphan [extracellular space] <-> Dextrorphan [periplasm] | several | - | - | -
Efavirenz Glucuronide diffusion extracellular to periplasm | Efavirenz Glucuronide [extracellular space] <-> Efavirenz Glucuronide [periplasm] | several | - | - | -
Glucuronate transport in via proton symport Efavirenz Glucuronide, periplasmatic | Efavirenz Glucuronide [periplasm] + H+ [periplasm] -> Efavirenz Glucuronide [cytosol] + H+ [cytosol] | several | - | - | -
beta-glucuronidase reaction product export Efavirenz, periplasmatic | Efavirenz [cytosol] -> Efavirenz [periplasm] | several | - | - | -
Efavirenz diffusion extracellular to periplasm | Efavirenz [extracellular space] <-> Efavirenz [periplasm] | several | - | - | -
Eltrombopag Glucuronide (M2) diffusion extracellular to periplasm | Eltrombopag Glucuronide (M2) [extracellular space] <-> Eltrombopag Glucuronide (M2) [periplasm] | several | - | - | -
Glucuronate transport in via proton symport Eltrombopag Glucuronide (M2), periplasmatic | Eltrombopag Glucuronide (M2) [periplasm] + H+ [periplasm] -> Eltrombopag Glucuronide (M2) [cytosol] + H+ [cytosol] | several | - | - | -
Eltrombopag M3 (Glucuronide Conjugate) diffusion extracellular to periplasm | Eltrombopag M3 (Glucuronide Conjugate) [extracellular space] <-> Eltrombopag M3 (Glucuronide Conjugate) [periplasm] | several | - | - | -
Glucuronate transport in via proton symport Eltrombopag M3 (Glucuronide Conjugate), periplasmatic | Eltrombopag M3 (Glucuronide Conjugate) [periplasm] + H+ [periplasm] -> Eltrombopag M3 (Glucuronide Conjugate) [cytosol] + H+ [cytosol] | several | - | - | -
Eltrombopag M4 (Glucuronide Conjugate) diffusion extracellular to periplasm | Eltrombopag M4 (Glucuronide Conjugate) [extracellular space] <-> Eltrombopag M4 (Glucuronide Conjugate) [periplasm] | several | - | - | -
Glucuronate transport in via proton symport Eltrombopag M4 (Glucuronide Conjugate), periplasmatic | Eltrombopag M4 (Glucuronide Conjugate) [periplasm] + H+ [periplasm] -> Eltrombopag M4 (Glucuronide Conjugate) [cytosol] + H+ [cytosol] | several | - | - | -
beta-glucuronidase reaction product export Eltrombopag, periplasmatic | Eltrombopag [cytosol] -> Eltrombopag [periplasm] | several | - | - | -
Eltrombopag diffusion extracellular to periplasm | Eltrombopag [extracellular space] <-> Eltrombopag [periplasm] | several | - | - | -
17beta-estradiol 3-glucosiduronic acid diffusion extracellular to periplasm | 17beta-estradiol 3-glucosiduronic acid [extracellular space] <-> 17beta-estradiol 3-glucosiduronic acid [periplasm] | several | - | - | -
Glucuronate transport in via proton symport estradiol-17-glucuronide, periplasmatic | 17beta-estradiol 3-glucosiduronic acid [periplasm] + H+ [periplasm] -> 17beta-estradiol 3-glucosiduronic acid [cytosol] + H+ [cytosol] | several | - | - | -
beta-glucuronidase reaction product export estradiol, periplasmatic | Estradiol c [cytosol] -> Estradiol c [periplasm] | several | - | - | -
estradiol diffusion extracellular to periplasm | Estradiol c [extracellular space] <-> Estradiol c [periplasm] | several | - | - | -
16-Glucuronide-estriol diffusion extracellular to periplasm | 16-Glucuronide-estriol [extracellular space] <-> 16-Glucuronide-estriol [periplasm] | several | - | - | -
Glucuronate transport in via proton symport estriol-16-glucuronide, periplasmatic | 16-Glucuronide-estriol [periplasm] + H+ [periplasm] -> 16-Glucuronide-estriol [cytosol] + H+ [cytosol] | several | - | - | -
beta-glucuronidase reaction product export estriol, periplasmatic | Estriol c [cytosol] -> Estriol c [periplasm] | several | - | - | -
estriol diffusion extracellular to periplasm | Estriol c [extracellular space] <-> Estriol c [periplasm] | several | - | - | -
estrone 3-glucosiduronic acid diffusion extracellular to periplasm | estrone 3-glucosiduronic acid [extracellular space] <-> estrone 3-glucosiduronic acid [periplasm] | several | - | - | -
Glucuronate transport in via proton symport Estrone-3-glucuronide, periplasmatic | estrone 3-glucosiduronic acid [periplasm] + H+ [periplasm] -> estrone 3-glucosiduronic acid [cytosol] + H+ [cytosol] | several | - | - | -
estrone diffusion extracellular to periplasm | Estrone cytosol [extracellular space] <-> Estrone cytosol [periplasm] | several | - | - | -
beta-glucuronidase reaction product export estrone, periplasmatic | Estrone cytosol [cytosol] -> Estrone cytosol [periplasm] | several | - | - | -
etha[c] diffusion extracellular to periplasm | Ethanolamine [extracellular space] <-> Ethanolamine [periplasm] | several | - | - | -
Ethanolamine transport in via proton symport, periplasmatic | Ethanolamine [periplasm] + H+ [periplasm] -> Ethanolamine [cytosol] + H+ [cytosol] | several | - | - | -
ethanesulfonate diffusion extracellular to periplasm | ethanesulfonate [extracellular space] <-> ethanesulfonate [periplasm] | several | - | - | -
ethanesulfonate transport via ABC system, periplasmatic | ATP [cytosol] + ethanesulfonate [periplasm] + H2O [cytosol] -> ADP [cytosol] + ethanesulfonate [cytosol] + H+ [cytosol] + phosphate [cytosol] | several | - | - | -
ethanol diffusion extracellular to periplasm | Ethanol [extracellular space] <-> Ethanol [periplasm] | several | - | - | -
ethanol reversible transport via proton symport, periplasmatic | Ethanol [periplasm] + H+ [periplasm] <-> Ethanol [cytosol] + H+ [cytosol] | several | - | - | -
Ezetimibe Glucuronide diffusion extracellular to periplasm | Ezetimibe Glucuronide [extracellular space] <-> Ezetimibe Glucuronide [periplasm] | several | - | - | -
Glucuronate transport in via proton symport Ezetimibe Glucuronide, periplasmatic | Ezetimibe Glucuronide [periplasm] + H+ [periplasm] -> Ezetimibe Glucuronide [cytosol] + H+ [cytosol] | several | - | - | -
beta-glucuronidase reaction product export Ezetimibe, periplasmatic | Ezetimibe [cytosol] -> Ezetimibe [periplasm] | several | - | - | -
Ezetimibe diffusion extracellular to periplasm | Ezetimibe [extracellular space] <-> Ezetimibe [periplasm] | several | - | - | -
formaldehyde diffusion extracellular to periplasm | formaldehyde [extracellular space] <-> formaldehyde [periplasm] | several | - | - | -
Free Diffusion, periplasmatic | formaldehyde [periplasm] <-> formaldehyde [cytosol] | several | - | - | -
5-Fluorocytosine diffusion extracellular to periplasm | 5-Fluorocytosine [extracellular space] <-> 5-Fluorocytosine [periplasm] | several | - | - | -
5-fluorocytosine transport via Faciliated Diffusion, periplasmatic | 5-Fluorocytosine [periplasm] <-> 5-Fluorocytosine [cytosol] | several | - | - | -
Fe2+ diffusion extracellular to periplasm | Fe2+ [extracellular space] <-> Fe2+ [periplasm] | several | - | - | -
iron (II) transport via ABC system, periplasmatic | ATP [cytosol] + Fe2+ [periplasm] + H2O [cytosol] -> ADP [cytosol] + Fe2+ [cytosol] + H+ [cytosol] + phosphate [cytosol] | several | - | - | -
Fe3+ diffusion extracellular to periplasm | Fe3+ [extracellular space] <-> Fe3+ [periplasm] | several | - | - | -
iron (III) transport via ABC system, periplasmatic | ATP [cytosol] + Fe3+ [periplasm] + H2O [cytosol] -> ADP [cytosol] + Fe3+ [cytosol] + H+ [cytosol] + phosphate [cytosol] | several | 3.6.3.30 | - | -
iron III transport, periplasmatic | Fe3+ [periplasm] -> Fe3+ [cytosol] | several | - | - | -
Ferrichrome diffusion extracellular to periplasm | Ferrichrome [extracellular space] <-> Ferrichrome [periplasm] | several | - | - | -
Ferrichrome transport via ABC module, periplasmatic | ATP [cytosol] + Ferrichrome [periplasm] + H2O [cytosol] -> ADP [cytosol] + Ferrichrome [cytosol] + H+ [cytosol] + phosphate [cytosol] | several | 3.6.3.34 | - | -
Folate secretion, periplasmatic | Folate [cytosol] -> Folate [periplasm] | several | - | - | -
Folate diffusion extracellular to periplasm | Folate [extracellular space] <-> Folate [periplasm] | several | - | - | -
Formate diffusion extracellular to periplasm | Formate [extracellular space] <-> Formate [periplasm] | several | - | - | -
formate transport in via proton symport, periplasmatic | Formate [periplasm] + H+ [periplasm] <-> Formate [cytosol] + H+ [cytosol] | several | - | - | -
D-Fructuronate diffusion extracellular to periplasm | D-Fructuronate [extracellular space] <-> D-Fructuronate [periplasm] | several | - | - | -
D-fructuronate transport via proton symport, reversible, periplasmatic | D-Fructuronate [periplasm] + H+ [periplasm] <-> D-Fructuronate [cytosol] + H+ [cytosol] | several | - | - | -
D-Fructose diffusion extracellular to periplasm | D-Fructose [extracellular space] <-> D-Fructose [periplasm] | several | - | - | -
D-fructose transport via PEP:Pyr PTS, periplasmatic | D-Fructose [periplasm] + Phosphoenolpyruvate [cytosol] -> D-Fructose 1-phosphate [cytosol] + Pyruvate [cytosol] | several | - | - | -
L-Fucose 1-phosphate diffusion extracellular to periplasm | L-Fucose 1-phosphate [extracellular space] <-> L-Fucose 1-phosphate [periplasm] | several | - | - | -
Fucose 1-phosphate transport via phosphate antiport, periplasmatic | L-Fucose 1-phosphate [periplasm] + 2 phosphate [cytosol] <-> L-Fucose 1-phosphate [cytosol] + 2 phosphate [periplasm] | several | - | - | -
Fumarate diffusion extracellular to periplasm | Fumarate [extracellular space] <-> Fumarate [periplasm] | several | - | - | -
Fumarate transport via proton symport (2 H), periplasmatic | Fumarate [periplasm] + 2 H+ [periplasm] -> Fumarate [cytosol] + 2 H+ [cytosol] | several | - | - | -
Fumarate transport via diffusion, periplasmatic | Fumarate [cytosol] <-> Fumarate [periplasm] | several | - | - | -
fumarate irreversible transport via symport, periplasmatic | Fumarate [periplasm] + H+ [periplasm] -> Fumarate [cytosol] + H+ [cytosol] | several | - | - | -
fluvstatin-glucuronide diffusion extracellular to periplasm | fluvstatin-glucuronide [extracellular space] <-> fluvstatin-glucuronide [periplasm] | several | - | - | -
Glucuronate transport in via proton symport fluvstatin-glucuronide, periplasmatic | fluvstatin-glucuronide [periplasm] + H+ [periplasm] -> fluvstatin-glucuronide [cytosol] + H+ [cytosol] | several | - | - | -
des-isopropyl-dihydro-fluvastatin-tetranor-glucuronide diffusion extracellular to periplasm | des-isopropyl-dihydro-fluvastatin-tetranor-glucuronide [extracellular space] <-> des-isopropyl-dihydro-fluvastatin-tetranor-glucuronide [periplasm] | several | - | - | -
Glucuronate transport in via proton symport des-isopropyl-dihydro-fluvastatin-tetranor-glucuronide, periplasmatic | des-isopropyl-dihydro-fluvastatin-tetranor-glucuronide [periplasm] + H+ [periplasm] -> des-isopropyl-dihydro-fluvastatin-tetranor-glucuronide [cytosol] + H+ [cytosol] | several | - | - | -
beta-glucuronidase reaction product export des-isopropyl-dihydro-fluvastatin-tetranor, periplasmatic | des-isopropyl-dihydro-fluvastatin-tetranor [cytosol] -> des-isopropyl-dihydro-fluvastatin-tetranor [periplasm] | several | - | - | -
des-isopropyl-dihydro-fluvastatin-tetranor diffusion extracellular to periplasm | des-isopropyl-dihydro-fluvastatin-tetranor [extracellular space] <-> des-isopropyl-dihydro-fluvastatin-tetranor [periplasm] | several | - | - | -
beta-glucuronidase reaction product export fluvastatin, periplasmatic | fluvastatin [cytosol] -> fluvastatin [periplasm] | several | - | - | -
fluvastatin diffusion extracellular to periplasm | fluvastatin [extracellular space] <-> fluvastatin [periplasm] | several | - | - | -
D-Glucose 6-phosphate diffusion extracellular to periplasm | D-Glucose 6-phosphate [extracellular space] <-> D-Glucose 6-phosphate [periplasm] | several | - | - | -
Glucose-6-phosphate transport via phosphate antiport, periplasmatic | D-Glucose 6-phosphate [periplasm] + 2 phosphate [cytosol] -> D-Glucose 6-phosphate [cytosol] + 2 phosphate [periplasm] | several | - | - | -
D-Galactonate diffusion extracellular to periplasm | D-Galactonate [extracellular space] <-> D-Galactonate [periplasm] | several | - | - | -
D-galactonate transport via proton symport, reversible, periplasmatic | D-Galactonate [periplasm] + H+ [periplasm] <-> D-Galactonate [cytosol] + H+ [cytosol] | several | - | - | -
D-Galactarate diffusion extracellular to periplasm | D-Galactarate [extracellular space] <-> D-Galactarate [periplasm] | several | - | - | -
galactarate transport in via proton symport, periplasmatic | D-Galactarate [periplasm] + H+ [periplasm] <-> D-Galactarate [cytosol] + H+ [cytosol] | several | - | - | -
galactitol diffusion extracellular to periplasm | galactitol [extracellular space] <-> galactitol [periplasm] | several | - | - | -
Galactitol transport via PEP:Pyr PTS, periplasmatic | galactitol [periplasm] + Phosphoenolpyruvate [cytosol] -> Galactitol 1-phosphate [cytosol] + Pyruvate [cytosol] | several | - | - | -
galacturonate transport in via proton symport, periplasmatic | D-Galacturonate [cytosol] + H+ [cytosol] <-> D-Galacturonate [periplasm] + H+ [periplasm] | several | - | - | -
D-Galacturonate diffusion extracellular to periplasm | D-Galacturonate [extracellular space] <-> D-Galacturonate [periplasm] | several | - | - | -
D-Galactose diffusion extracellular to periplasm | D-Galactose [extracellular space] <-> D-Galactose [periplasm] | several | - | - | -
D-galactose transport via ABC system, periplasmatic | ATP [cytosol] + D-Galactose [periplasm] + H2O [cytosol] -> ADP [cytosol] + D-Galactose [cytosol] + H+ [cytosol] + phosphate [cytosol] | several | 3.6.3.17 | - | -
Galactose Transport (Uniport), periplasmatic | D-Galactose [periplasm] <-> D-Galactose [cytosol] | several | - | - | -
D-Galactose Transport via Proton Symport, periplasmatic | D-Galactose [periplasm] + 2 H+ [periplasm] -> D-Galactose [cytosol] + 2 H+ [cytosol] | several | - | - | -
D-Glucosamine diffusion extracellular to periplasm | D-Glucosamine [extracellular space] <-> D-Glucosamine [periplasm] | several | - | - | -
D-glucosamine transport via PEP:Pyr PTS, periplasmatic | D-Glucosamine [periplasm] + Phosphoenolpyruvate [cytosol] -> D-Glucosamine 6-phosphate [cytosol] + Pyruvate [cytosol] | several | - | - | -
gamma-butyrobetaine transport, periplasmatic | gamma-butyrobetaine [cytosol] -> gamma-butyrobetaine [periplasm] | several | - | - | -
glucuronide-conjugate of 3-methoxy-acetaminophen diffusion extracellular to periplasm | glucuronide-conjugate of 3-methoxy-acetaminophen [extracellular space] <-> glucuronide-conjugate of 3-methoxy-acetaminophen [periplasm] | several | - | - | -
Glucuronate transport in via proton symport glucuronide-conjugate of 3-methoxy-acetaminophen, periplasmatic | glucuronide-conjugate of 3-methoxy-acetaminophen [periplasm] + H+ [periplasm] -> glucuronide-conjugate of 3-methoxy-acetaminophen [cytosol] + H+ [cytosol] | several | - | - | -
D-gluconate diffusion extracellular to periplasm | D-gluconate [extracellular space] <-> D-gluconate [periplasm] | several | - | - | -
D-gluconate transport via proton symport, reversible, periplasmatic | D-gluconate [periplasm] + H+ [periplasm] <-> D-gluconate [cytosol] + H+ [cytosol] | several | - | - | -
D-glucarate(2-) diffusion extracellular to periplasm | D-glucarate(2-) [extracellular space] <-> D-glucarate(2-) [periplasm] | several | - | - | -
glucarate transport in via proton symport, periplasmatic | D-glucarate(2-) [periplasm] + H+ [periplasm] <-> D-glucarate(2-) [cytosol] + H+ [cytosol] | several | - | - | -
D-glucuronate diffusion extracellular to periplasm | D-glucuronate [extracellular space] <-> D-glucuronate [periplasm] | several | - | - | -
glucuronate transport in via proton symport, periplasmatic | D-glucuronate [periplasm] + H+ [periplasm] <-> D-glucuronate [cytosol] + H+ [cytosol] | several | - | - | -
D-glucose diffusion extracellular to periplasm | D-glucose [extracellular space] <-> D-glucose [periplasm] | several | - | - | -
D-glucose transport via ABC system, periplasmatic | ATP [cytosol] + D-glucose [periplasm] + H2O [cytosol] -> ADP [cytosol] + D-glucose [cytosol] + H+ [cytosol] + phosphate [cytosol] | several | 3.6.3.17 | - | -
D-glucose transport via PEP:Pyr PTS, periplasmatic | D-glucose [periplasm] + Phosphoenolpyruvate [cytosol] -> D-Glucose 6-phosphate [cytosol] + Pyruvate [cytosol] | several | - | - | -
L-glutamine diffusion extracellular to periplasm | L-glutamine [extracellular space] <-> L-glutamine [periplasm] | several | - | - | -
L-glutamine transport via ABC system, periplasmatic | ATP [cytosol] + L-glutamine [periplasm] + H2O [cytosol] -> ADP [cytosol] + L-glutamine [cytosol] + H+ [cytosol] + phosphate [cytosol] | several | 3.6.3.21 | - | -
L-glutamine reversible transport via proton symport, periplasmatic | L-glutamine [periplasm] + H+ [periplasm] <-> L-glutamine [cytosol] + H+ [cytosol] | several | - | - | -
Galantamine Glucuronide diffusion extracellular to periplasm | Galantamine Glucuronide [extracellular space] <-> Galantamine Glucuronide [periplasm] | several | - | - | -
Glucuronate transport in via proton symport Galantamine Glucuronide, periplasmatic | Galantamine Glucuronide [periplasm] + H+ [periplasm] -> Galantamine Glucuronide [cytosol] + H+ [cytosol] | several | - | - | -
beta-glucuronidase reaction product export Galantamine, periplasmatic | Galantamine [cytosol] -> Galantamine [periplasm] | several | - | - | -
Galantamine diffusion extracellular to periplasm | Galantamine [extracellular space] <-> Galantamine [periplasm] | several | - | - | -
L-glutamate diffusion extracellular to periplasm | L-glutamate [extracellular space] <-> L-glutamate [periplasm] | several | - | - | -
L-glutamate transport via ABC system, periplasmatic | ATP [cytosol] + L-glutamate [periplasm] + H2O [cytosol] -> ADP [cytosol] + L-glutamate [cytosol] + H+ [cytosol] + phosphate [cytosol] | several | 3.6.3.21 | - | -
L-glutamate transport in via proton symport, periplasmatic | L-glutamate [periplasm] + H+ [periplasm] -> L-glutamate [cytosol] + H+ [cytosol] | several | - | - | -
Major Facilitator (Mfs) Tcdb:2.A.18.6.3, periplasmatic | L-glutamate [periplasm] + Sodium [periplasm] -> L-glutamate [cytosol] + Sodium [cytosol] | several | - | - | -

Subsystem: Transport, periplasmatic